Xenobiotics metabolism in an organism or community that the file does not name
Subsystem of 0349f526-7816-4a7d-9967-1f75dd9ff00a (blhansen/GEM_method_review), a genome-scale metabolic model of an organism or community that the file does not name. It holds 5 reactions and 1 gene.
The model file names no subsystems; reactions are grouped by the subsystem or pathway that their identifiers have in BiGG, VMH, KEGG or MetaCyc, so a group may be only a fragment of its pathway.

1. RN0021 (RN0021R)
   Benzo[a]pyrene-2,3-oxide + H2O <-> Benzo[a]pyrene-2,3-diol  (endoplasmic reticulum)
   Genes: HGNC:3401

2. RN0022 (RN0022R)
   Benzo[a]pyrene-4,5-oxide + H2O <-> Benzo[a]pyrene-4,5-diol  (endoplasmic reticulum)
   Genes: HGNC:3401

3. RN0023 (RN0023R)
   Benzo[a]pyrene-9,10-oxide + H2O <-> Benzo[a]pyrene-9,10-diol  (endoplasmic reticulum)
   Genes: HGNC:3401

4. RN0028 (RN0028R)
   7,12-Dimethylbenz[a]anthracene-3,4-oxide + H2O <-> 7,12-Dimethylbenz[a]anthracene-3,4-diol  (endoplasmic reticulum)
   Genes: HGNC:3401

5. RN0031 (RN0031R)
   Dibenzo[a,l]pyrene-11,12-epoxide + H2O <-> Dibenzo[a,l]pyrene-11,12-diol  (endoplasmic reticulum)
   Genes: HGNC:3401